One subsystem of L_lactis_3A (DriesClose/Validation-PaRMMoSaHN), a genome-scale metabolic model of an organism or community that the file does not name: 13 reactions and 8 genes.

- D-Glucose + ATP -> H+ + ADP + D-glucose-6-phosphate in the cytosol. ATP:D-glucose 6-phosphotransferase (EC 2.7.1.1, 2.7.1.2), encoded by EABAIN_11245.
- D-glucose-6-phosphate <-> D-fructose-6-phosphate in the cytosol. D-glucose-6-phosphate aldose-ketose-isomerase (EC 5.3.1.9), encoded by EABAIN_11900.
- beta-D-Glucose 6-phosphate <-> D-fructose-6-phosphate in the cytosol. beta-D-Glucose 6-phosphate ketol-isomerase (EC 5.3.1.9), encoded by EABAIN_11900.
- D-glucose-6-phosphate <-> beta-D-Glucose 6-phosphate in the cytosol. alpha-D-Glucose 6-phosphate ketol-isomerase (EC 5.3.1.9), encoded by EABAIN_11900.
- H2O + D-Glucosamine phosphate -> NH3 + D-fructose-6-phosphate in the cytosol. D-glucosamine-6-phosphate aminohydrolase (ketol isomerizing) (EC 3.5.99.6, 5.3.1.10), encoded by EABAIN_08120.
- beta-D-Glucose + ATP -> H+ + ADP + beta-D-Glucose 6-phosphate in the cytosol. ATP:beta-D-glucose 6-phosphotransferase (EC 2.7.1.1, 2.7.1.2), encoded by EABAIN_11245.
- Acetyl-CoA + D-Glucosamine phosphate -> H+ + CoA + N-Acetyl-D-glucosamine 6-phosphate in the cytosol. Acetyl-CoA:D-glucosamine-6-phosphate N-acetyltransferase (EC 2.3.1.4), encoded by EABAIN_00450.
- N-Acetyl-D-glucosamine 6-phosphate <-> N-Acetyl-D-glucosamine1-phosphate in the cytosol. N-Acetyl-D-glucosamine 1-phosphate 1,6-phosphomutase (EC 5.4.2.3, 2.7.5.2), encoded by EABAIN_02335.
- UTP + N-Acetyl-D-glucosamine1-phosphate <-> PPi + UDP-N-acetylglucosamine in the cytosol. UTP:N-acetyl-alpha-D-glucosamine-1-phosphate uridylyltransferase (EC 2.7.7.23), encoded by EABAIN_10535.
- UDP-N-acetylglucosamine <-> UDP-N-acetyl-D-galactosamine in the cytosol. UDP-N-acetyl-D-glucosamine 4-epimerase (EC 5.1.3.2), encoded by EABAIN_01245 or EABAIN_11010.
- H2O + D-Glucosamine phosphate -> NH3 + 6-O-phosphonato-beta-D-fructofuranose in the cytosol. D-glucosamine-6-phosphate aminohydrolase (ketol isomerizing) (EC 3.5.99.6, 5.3.1.10), encoded by EABAIN_08120.
- 6-O-phosphonato-alpha-D-glucopyranose <-> 6-O-phosphonato-beta-D-fructofuranose in the cytosol. alpha-D-Glucose 6-phosphate ketol-isomerase (EC 5.3.1.9), encoded by EABAIN_11900.
- ATP + ALPHA-D-GLUCOSE -> H+ + ADP + 6-O-phosphonato-alpha-D-glucopyranose in the cytosol. ATP:alpha-D-glucose 6-phosphotransferase (EC 2.7.1.1, 2.7.1.2), encoded by EABAIN_11245.

Subsystem: UDP-N-acetyl-D-galactosamine biosynthesis II